Pentose phosphate pathway in an organism or community that the file does not name
Subsystem of GFM_TBhypometabat3838_SEED_model (celawson87/reverseEcology), a genome-scale metabolic model of an organism or community that the file does not name. It holds 3 reactions and 3 genes.
The model file names no subsystems; reactions are grouped by the subsystem or pathway that their identifiers have in BiGG, VMH, KEGG or MetaCyc, so a group may be only a fragment of its pathway.

- NADP + beta-D-Glucose 6-phosphate <=> H+ + 6-phospho-D-glucono-1-5-lactone + NADPH in the cytosol_0. beta-D-Glucose-6-phosphate:NADP+ 1-oxoreductase (EC 1.1.1.49), encoded by kb|g.250090.CDS.135.
- H2O + 6-phospho-D-glucono-1-5-lactone => H+ + 6-Phospho-D-gluconate in the cytosol_0. 6-Phospho-D-glucono-1,5-lactone lactonohydrolase (EC 3.1.1.31), encoded by kb|g.250090.CDS.137.
- NADP + 6-Phospho-D-gluconate => CO2 + D-Ribulose5-phosphate + NADPH in the cytosol_0. 6-Phospho-D-gluconate:NADP+ 2-oxidoreductase (decarboxylating) (EC 1.1.1.44), encoded by kb|g.250090.CDS.136.

Genes: kb|g.250090.CDS.135, kb|g.250090.CDS.136, kb|g.250090.CDS.137